Pathway: Biosynthesis of secondary metabolites - Meyerozyma guilliermondii (part 3 of 3)
KEGG pathway pgu01110
Organism: Meyerozyma guilliermondii (Eukaryotes > Fungi > Ascomycetes > Pichiomycetes)
Derived from the reference map by orthology, which does not show that the pathway is active here.

## Further reactions
- 4-Hydroxy-3-polyprenylbenzoate <=> 3,4-Dihydroxy-5-polyprenylbenzoate. 4-Hydroxy-3-polyprenylbenzoate + 2 Reduced [2Fe-2S] ferredoxin + Oxygen + 2 H+ <=> 3,4-Dihydroxy-5-polyprenylbenzoate + 2 Oxidized [2Fe-2S] ferredoxin + H2O (R08770, EC 1.14.15.45). Catalysed by 4-hydroxy-3-polyprenylbenzoate 5-hydroxylase / 2-methoxy-6-polyprenylphenol 4-hydroxylase: PGUG_05650.
- 3,4-Dihydroxy-5-polyprenylbenzoate <=> 3-Methoxy-4-hydroxy-5-polyprenylbenzoate. 3,4-Dihydroxy-5-polyprenylbenzoate + S-Adenosyl-L-methionine <=> 3-Methoxy-4-hydroxy-5-polyprenylbenzoate + S-Adenosyl-L-homocysteine (R08771, EC 2.1.1.114). Catalysed by polyprenyldihydroxybenzoate methyltransferase / 3-demethylubiquinol 3-O-methyltransferase: PGUG_00884.
- 3-Methoxy-4-hydroxy-5-polyprenylbenzoate <=> 2-Polyprenyl-6-methoxyphenol. 3-Methoxy-4-hydroxy-5-polyprenylbenzoate <=> 2-Polyprenyl-6-methoxyphenol + CO2 (R08772, EC 4.1.1.130). Catalysed by 4-hydroxy-3-methoxy-5-polyprenylbenzoate decarboxylase: PGUG_04463.
- 2-Polyprenyl-6-methoxyphenol <=> 2-Polyprenyl-6-methoxy-1,4-benzoquinone. 2-Polyprenyl-6-methoxyphenol + Oxygen <=> 2-Polyprenyl-6-methoxy-1,4-benzoquinone + H2O (R08773, EC 1.14.13.-). Catalysed by 4-hydroxy-3-polyprenylbenzoate 5-hydroxylase / 2-methoxy-6-polyprenylphenol 4-hydroxylase: PGUG_05650.
- 2-Polyprenyl-6-methoxy-1,4-benzoquinone <=> 2-Polyprenyl-3-methyl-6-methoxy-1,4-benzoquinone. 2-Polyprenyl-6-methoxy-1,4-benzoquinone + S-Adenosyl-L-methionine <=> 2-Polyprenyl-3-methyl-6-methoxy-1,4-benzoquinone + S-Adenosyl-L-homocysteine (R08774). Catalysed by 2-methoxy-6-polyprenyl-1,4-benzoquinol methylase: PGUG_00715.
- 2-Polyprenyl-3-methyl-6-methoxy-1,4-benzoquinone <=> 2-Polyprenyl-3-methyl-5-hydroxy-6-methoxy-1,4-benzoquinone. 2-Polyprenyl-3-methyl-6-methoxy-1,4-benzoquinone + Reduced acceptor + Oxygen <=> 2-Polyprenyl-3-methyl-5-hydroxy-6-methoxy-1,4-benzoquinone + Acceptor + H2O (R08775, EC 1.14.13.-). Catalysed by 3-demethoxyubiquinol 3-hydroxylase: PGUG_00842.
- 2-Polyprenyl-3-methyl-5-hydroxy-6-methoxy-1,4-benzoquinone <=> Ubiquinone. 2-Polyprenyl-3-methyl-5-hydroxy-6-methoxy-1,4-benzoquinone + S-Adenosyl-L-methionine <=> Ubiquinone + S-Adenosyl-L-homocysteine (R08781, EC 2.1.1.64). Catalysed by polyprenyldihydroxybenzoate methyltransferase / 3-demethylubiquinol 3-O-methyltransferase: PGUG_00884.
- D-Fructose 6-phosphate <=> D-Fructose 1,6-bisphosphate. ATP + D-Fructose 6-phosphate <=> ADP + D-Fructose 1,6-bisphosphate (R00756, EC 2.7.1.11). Catalysed by 6-phosphofructokinase 1: PGUG_03026, PGUG_04679.
- D-Fructose 1,6-bisphosphate <=> Glycerone phosphate + D-Glyceraldehyde 3-phosphate (R01068, EC 4.1.2.13). Catalysed by fructose-bisphosphate aldolase, class II: PGUG_05240.
- D-Glyceraldehyde 3-phosphate <=> Glycerone phosphate (R01015, EC 5.3.1.1). Catalysed by triosephosphate isomerase (TIM): PGUG_01405.
- D-Glyceraldehyde 3-phosphate <=> 3-Phospho-D-glyceroyl phosphate. D-Glyceraldehyde 3-phosphate + Orthophosphate + NAD+ <=> 3-Phospho-D-glyceroyl phosphate + NADH + H+ (R01061, EC 1.2.1.12). Catalysed by glyceraldehyde 3-phosphate dehydrogenase (phosphorylating): PGUG_01317, PGUG_04596.
- D-Glyceraldehyde 3-phosphate + D-Fructose 6-phosphate <=> D-Erythrose 4-phosphate + D-Xylulose 5-phosphate. D-Fructose 6-phosphate + D-Glyceraldehyde 3-phosphate <=> D-Erythrose 4-phosphate + D-Xylulose 5-phosphate (R01067, EC 2.2.1.1). Catalysed by transketolase: PGUG_01282.
- D-Glyceraldehyde 3-phosphate + Sedoheptulose 7-phosphate <=> D-Xylulose 5-phosphate + D-Ribose 5-phosphate. Sedoheptulose 7-phosphate + D-Glyceraldehyde 3-phosphate <=> D-Ribose 5-phosphate + D-Xylulose 5-phosphate (R01641, EC 2.2.1.1). Catalysed by transketolase: PGUG_01282.
- D-Ribose 5-phosphate <=> 5-Phospho-alpha-D-ribose 1-diphosphate. ATP + D-Ribose 5-phosphate <=> AMP + 5-Phospho-alpha-D-ribose 1-diphosphate (R01049, EC 2.7.6.1). Catalysed by ribose-phosphate pyrophosphokinase: PGUG_02175, PGUG_02477, PGUG_03731, PGUG_05233.
- D-Ribose 5-phosphate <=> D-Ribulose 5-phosphate (R01056, EC 5.3.1.6). Catalysed by ribose 5-phosphate isomerase A: PGUG_02027.
- D-Glyceraldehyde 3-phosphate + Sedoheptulose 7-phosphate <=> D-Erythrose 4-phosphate + D-Fructose 6-phosphate. Sedoheptulose 7-phosphate + D-Glyceraldehyde 3-phosphate <=> D-Erythrose 4-phosphate + D-Fructose 6-phosphate (R08575, EC 2.2.1.2). Catalysed by transaldolase: PGUG_00294.
- D-Fructose 6-phosphate <=> D-Fructose 1,6-bisphosphate. D-Fructose 1,6-bisphosphate + H2O <=> D-Fructose 6-phosphate + Orthophosphate (R00762, EC 3.1.3.11). Catalysed by fructose-1,6-bisphosphatase I: PGUG_03973.
- L-2-Aminoadipate <=> 2-Oxoadipate. L-2-Aminoadipate + 2-Oxoglutarate <=> 2-Oxoadipate + L-Glutamate (R01939, EC 2.6.1.39). Catalysed by aromatic amino acid aminotransferase I / 2-aminoadipate transaminase: PGUG_02078, PGUG_04621.
- 2-Oxoadipate <=> Glutaryl-CoA. 2-Oxoadipate + CoA + NAD+ <=> Glutaryl-CoA + CO2 + NADH + H+ (R01933, EC 1.2.1.-). Catalysed by dihydrolipoyl dehydrogenase: PGUG_01180; 2-oxoglutarate dehydrogenase E2 component (dihydrolipoamide succinyltransferase): PGUG_03476.
- L-2-Aminoadipate <=> L-2-Aminoadipate adenylate. L-2-Aminoadipate + ATP <=> L-2-Aminoadipate adenylate + Diphosphate (R03098, EC 1.2.1.95). Catalysed by L-2-aminoadipate reductase: PGUG_04759.
- L-2-Aminoadipate adenylate <=> alpha-Aminoadipoyl-S-acyl enzyme. L-2-Aminoadipate adenylate + Holo-Lys2 <=> alpha-Aminoadipoyl-S-acyl enzyme + AMP (R04863, EC 1.2.1.95). Catalysed by L-2-aminoadipate reductase: PGUG_04759.
- alpha-Aminoadipoyl-S-acyl enzyme <=> L-2-Aminoadipate 6-semialdehyde. alpha-Aminoadipoyl-S-acyl enzyme + NADPH + H+ <=> L-2-Aminoadipate 6-semialdehyde + Holo-Lys2 + NADP+ (R04390, EC 1.2.1.95). Catalysed by L-2-aminoadipate reductase: PGUG_04759.
- N6-(L-1,3-Dicarboxypropyl)-L-lysine <=> L-Lysine. N6-(L-1,3-Dicarboxypropyl)-L-lysine + NAD+ + H2O <=> L-Lysine + 2-Oxoglutarate + NADH + H+ (R00715, EC 1.5.1.7). Catalysed by saccharopine dehydrogenase (NAD+, L-lysine forming): PGUG_05365.
- L-2-Aminoadipate 6-semialdehyde <=> N6-(L-1,3-Dicarboxypropyl)-L-lysine. N6-(L-1,3-Dicarboxypropyl)-L-lysine + NADP+ + H2O <=> L-Glutamate + L-2-Aminoadipate 6-semialdehyde + NADPH + H+ (R02315, EC 1.5.1.10). Catalysed by saccharopine dehydrogenase (NADP+, L-glutamate forming): PGUG_04239.
- Cephalosporin C <=> (7R)-7-(5-Carboxy-5-oxopentanoyl)aminocephalosporinate. Cephalosporin C + H2O + Oxygen <=> (7R)-7-(5-Carboxy-5-oxopentanoyl)aminocephalosporinate + Ammonia + Hydrogen peroxide (R07400, EC 1.4.3.3). Catalysed by D-amino-acid oxidase: PGUG_00766, PGUG_02493, PGUG_03358, PGUG_04682, PGUG_05057.
- S-Adenosyl-L-methionine <=> S-Adenosylmethioninamine. S-Adenosyl-L-methionine + H+ <=> S-Adenosylmethioninamine + CO2 (R00178, EC 4.1.1.50). Catalysed by S-adenosylmethionine decarboxylase: PGUG_05701.
- L-Arginine <=> Urea + L-Ornithine. L-Arginine + H2O <=> L-Ornithine + Urea (R00551, EC 3.5.3.1). Catalysed by arginase: PGUG_03068.
- Urea <=> Urea-1-carboxylate. ATP + Urea + HCO3- <=> ADP + Orthophosphate + Urea-1-carboxylate (R00774, EC 6.3.4.6). Catalysed by urea/guanidine carboxylase: PGUG_04496.
- Prephenate <=> 3-(4-Hydroxyphenyl)pyruvate. Prephenate + NADP+ <=> 3-(4-Hydroxyphenyl)pyruvate + CO2 + NADPH + H+ (R01730, EC 1.3.1.13). Catalysed by prephenate dehydrogenase (NADP+): PGUG_02400.
- Isocitrate <=> 2-Oxoglutarate. Isocitrate + NAD+ <=> 2-Oxoglutarate + CO2 + NADH + H+ (R00709, EC 1.1.1.41). Catalysed by isocitrate dehydrogenase (NAD+): PGUG_02910, PGUG_03146.
- Isocitrate <=> Oxalosuccinate. Isocitrate + NADP+ <=> Oxalosuccinate + NADPH + H+ (R01899, EC 1.1.1.42). Catalysed by isocitrate dehydrogenase: PGUG_02805, PGUG_03659.
- Oxalosuccinate <=> 2-Oxoglutarate. Oxalosuccinate <=> 2-Oxoglutarate + CO2 (R00268, EC 1.1.1.42). Catalysed by isocitrate dehydrogenase: PGUG_02805, PGUG_03659.
- (S)-Malate <=> Fumarate. (S)-Malate <=> Fumarate + H2O (R01082, EC 4.2.1.2). Catalysed by fumarate hydratase, class II: PGUG_00963, PGUG_01341.
- D-Glucose 1-phosphate <=> alpha-D-Glucose 6-phosphate (R00959, EC 5.4.2.2). Catalysed by phosphoglucomutase: PGUG_02229, PGUG_05295.
- alpha-D-Glucose 6-phosphate <=> beta-D-Glucose 6-phosphate (R02739, EC 5.1.3.15, 5.3.1.9). Catalysed by glucose-6-phosphate 1-epimerase: PGUG_03353; glucose-6-phosphate isomerase: PGUG_00926.
- beta-D-Glucose 6-phosphate <=> D-Glucono-1,5-lactone 6-phosphate. beta-D-Glucose 6-phosphate + NADP+ <=> D-Glucono-1,5-lactone 6-phosphate + NADPH + H+ (R02736, EC 1.1.1.363, 1.1.1.49). Catalysed by glucose-6-phosphate 1-dehydrogenase: PGUG_03724.
- D-Glucono-1,5-lactone 6-phosphate <=> 6-Phospho-D-gluconate. D-Glucono-1,5-lactone 6-phosphate + H2O <=> 6-Phospho-D-gluconate (R02035, EC 3.1.1.31). Catalysed by 6-phosphogluconolactonase: PGUG_03564, PGUG_04072.
- 6-Phospho-D-gluconate <=> D-Ribulose 5-phosphate. 6-Phospho-D-gluconate + NADP+ <=> D-Ribulose 5-phosphate + CO2 + NADPH + H+ (R01528, EC 1.1.1.44). Catalysed by 6-phosphogluconate dehydrogenase: PGUG_05084.
- 6-Phospho-D-gluconate <=> D-Ribulose 5-phosphate. 6-Phospho-D-gluconate + NAD+ <=> D-Ribulose 5-phosphate + CO2 + NADH + H+ (R10221, EC 1.1.1.343). Catalysed by 6-phosphogluconate dehydrogenase: PGUG_05084.
- beta-D-Glucose 6-phosphate <=> D-Glucono-1,5-lactone 6-phosphate. beta-D-Glucose 6-phosphate + NAD+ <=> D-Glucono-1,5-lactone 6-phosphate + NADH + H+ (R10907, EC 1.1.1.363). Catalysed by glucose-6-phosphate 1-dehydrogenase: PGUG_03724.
- alpha-D-Glucose 6-phosphate <=> beta-D-Fructose 6-phosphate (R02740, EC 5.3.1.9). Catalysed by glucose-6-phosphate isomerase: PGUG_00926.
- alpha-D-Glucose 6-phosphate <=> D-Fructose 6-phosphate (R13199, EC 5.3.1.9). Catalysed by glucose-6-phosphate isomerase: PGUG_00926.
- D-Glucose 1-phosphate <=> D-Glucose 6-phosphate (R08639, EC 5.4.2.2). Catalysed by phosphoglucomutase: PGUG_02229, PGUG_05295.
- D-Glucose 6-phosphate <=> D-Glucose. ATP + D-Glucose <=> ADP + D-Glucose 6-phosphate (R00299, EC 2.7.1.1). Catalysed by hexokinase: PGUG_00480, PGUG_00965, PGUG_02601.
- D-Gluconic acid <=> 6-Phospho-D-gluconate. ATP + D-Gluconic acid <=> ADP + 6-Phospho-D-gluconate (R01737, EC 2.7.1.12). Catalysed by gluconokinase: PGUG_01486.
- D-Glucose 6-phosphate <=> D-Fructose 6-phosphate (R00771, EC 5.3.1.9). Catalysed by glucose-6-phosphate isomerase: PGUG_00926.
- D-Glucose 6-phosphate <=> 1D-myo-Inositol 3-phosphate (R07324, EC 5.5.1.4). Catalysed by myo-inositol-1-phosphate synthase: PGUG_02894.
- Starch <=> D-Glucose 1-phosphate. Starch + Orthophosphate <=> Amylose + D-Glucose 1-phosphate (R02111, EC 2.4.1.1). Catalysed by glycogen phosphorylase: PGUG_00390; glycogen debranching enzyme: PGUG_05358.
- alpha,alpha-Trehalose <=> D-Glucose. alpha,alpha-Trehalose + H2O <=> 2 D-Glucose (R00010, EC 3.2.1.28). Catalysed by alpha,alpha-trehalase: PGUG_02561.
- L-Homoserine <=> O-Succinyl-L-homoserine. Succinyl-CoA + L-Homoserine <=> CoA + O-Succinyl-L-homoserine (R01777, EC 2.3.1.46). Catalysed by homoserine O-acetyltransferase/O-succinyltransferase: PGUG_04771.
- O-Succinyl-L-homoserine <=> Succinate + L-Cystathionine. O-Succinyl-L-homoserine + L-Cysteine <=> L-Cystathionine + Succinate (R03260, EC 2.5.1.48). Catalysed by cystathionine gamma-synthase: PGUG_04713.
- Succinate <=> Succinyl-CoA. GTP + Succinate + CoA <=> GDP + Orthophosphate + Succinyl-CoA (R00432, EC 6.2.1.4). Catalysed by succinyl-CoA synthetase alpha subunit: PGUG_02787; succinyl-CoA synthetase beta subunit: PGUG_04080.
- Succinate <=> Succinyl-CoA. ITP + Succinate + CoA <=> IDP + Orthophosphate + Succinyl-CoA (R00727, EC 6.2.1.4). Catalysed by succinyl-CoA synthetase alpha subunit: PGUG_02787; succinyl-CoA synthetase beta subunit: PGUG_04080.
- Succinate <=> Fumarate. Quinone + Succinate <=> Hydroquinone + Fumarate (R02164, EC 1.3.5.1). Catalysed by succinate dehydrogenase (ubiquinone) flavoprotein subunit: PGUG_05465; succinate dehydrogenase (ubiquinone) iron-sulfur subunit: PGUG_03289; succinate dehydrogenase (ubiquinone) membrane anchor subunit: PGUG_00504, PGUG_04469.
- L-Threonine <=> Glycine. L-Threonine <=> Glycine + Acetaldehyde (R00751, EC 4.1.2.48). Catalysed by threonine aldolase: PGUG_00080, PGUG_02360.
- L-Threonine <=> 2-Oxobutanoate. L-Threonine <=> 2-Oxobutanoate + Ammonia (R00996, EC 4.3.1.19). Catalysed by threonine dehydratase: PGUG_02270; L-serine/L-threonine ammonia-lyase: PGUG_04906, PGUG_04966.
- Fe-coproporphyrin III <=> Coproporphyrin III. Fe-coproporphyrin III + 2 H+ <=> Coproporphyrin III + Fe2+ (R11329, EC 4.99.1.9). Catalysed by protoporphyrin/coproporphyrin ferrochelatase: PGUG_00428.
- Aminofructose 6-phosphate <=> Iminoerythrose 4-phosphate. Aminofructose 6-phosphate + D-Ribose 5-phosphate <=> Iminoerythrose 4-phosphate + Sedoheptulose 7-phosphate (R06590, EC 2.2.1.1). Catalysed by transketolase: PGUG_01282.
- Cadaverine <=> 5-Aminopentanal. Cadaverine + H2O + Oxygen <=> 5-Aminopentanal + Ammonia + Hydrogen peroxide (R06740, EC 1.4.3.21). Catalysed by primary-amine oxidase: PGUG_00111, PGUG_02914.
- AMP <=> ADP. ADP + H2O <=> AMP + Orthophosphate (R00122, EC 3.6.1.5). Catalysed by Golgi apyrase: PGUG_00627, PGUG_01992.
- AMP <=> ADP. ATP + AMP <=> 2 ADP (R00127, EC 2.7.4.3). Catalysed by adenylate kinase: PGUG_00877; adenylate kinase: PGUG_02843.
- AMP <=> IMP. AMP + H2O <=> IMP + Ammonia (R00181, EC 3.5.4.6). Catalysed by AMP deaminase: PGUG_05035.
- IMP <=> 1-(5'-Phosphoribosyl)-5-formamido-4-imidazolecarboxamide. IMP + H2O <=> 1-(5'-Phosphoribosyl)-5-formamido-4-imidazolecarboxamide (R01127, EC 3.5.4.10). Catalysed by phosphoribosylaminoimidazolecarboxamide formyltransferase / IMP cyclohydrolase: PGUG_03817.
- IMP <=> Xanthosine 5'-phosphate. IMP + NAD+ + H2O <=> Xanthosine 5'-phosphate + NADH + H+ (R01130, EC 1.1.1.205). Catalysed by IMP dehydrogenase: PGUG_04001, PGUG_04215.
- Xanthosine 5'-phosphate <=> Xanthine. Xanthosine 5'-phosphate + Diphosphate <=> Xanthine + 5-Phospho-alpha-D-ribose 1-diphosphate (R02142, EC 2.4.2.8). Catalysed by hypoxanthine phosphoribosyltransferase: PGUG_02996.
- Xanthosine 5'-phosphate <=> Xanthosine. Xanthosine 5'-phosphate + H2O <=> Xanthosine + Orthophosphate (R02719, EC 3.1.3.5). Catalysed by 5'/3'-nucleotidase: PGUG_01120, PGUG_03090.
- Xanthosine <=> Xanthine. Xanthosine + Orthophosphate <=> Xanthine + alpha-D-Ribose 1-phosphate (R02297, EC 2.4.2.1). Catalysed by purine-nucleoside phosphorylase: PGUG_02689.
- AMP <=> ADP. Nucleoside triphosphate + AMP <=> NDP + ADP (R00333, EC 2.7.4.10). Catalysed by nucleoside-triphosphate--adenylate kinase: PGUG_04304.
- L-Asparagine <=> L-Aspartate. L-Asparagine + H2O <=> L-Aspartate + Ammonia (R00485, EC 3.5.1.1). Catalysed by L-asparaginase: PGUG_02896.
- Sulfate <=> Adenylyl sulfate. ATP + Sulfate <=> Diphosphate + Adenylyl sulfate (R00529, EC 2.7.7.4). Catalysed by sulfate adenylyltransferase: PGUG_05083.
- L-Asparagine <=> L-Aspartate. ATP + L-Aspartate + L-Glutamine + H2O <=> AMP + Diphosphate + L-Asparagine + L-Glutamate (R00578, EC 6.3.5.4). Catalysed by asparagine synthase (glutamine-hydrolysing): PGUG_02118.
- N-Acetylornithine <=> L-Ornithine. N-Acetylornithine + H2O <=> Acetate + L-Ornithine (R00669, EC 3.5.1.16). Catalysed by acetylornithine deacetylase: PGUG_01417.
- Ethanol <=> Acetaldehyde. Ethanol + NADP+ <=> Acetaldehyde + NADPH + H+ (R00746, EC 1.1.1.2). Catalysed by alcohol dehydrogenase (NADP+): PGUG_05188, PGUG_05764.
- Ethanol <=> Acetaldehyde. Ethanol + NAD+ <=> Acetaldehyde + NADH + H+ (R00754, EC 1.1.1.1). Catalysed by S-(hydroxymethyl)glutathione dehydrogenase / alcohol dehydrogenase: PGUG_02909; alcohol dehydrogenase, propanol-preferring: PGUG_01281, PGUG_01479, PGUG_02240.
- 5-Phosphoribosylamine <=> 5-Phospho-alpha-D-ribose 1-diphosphate. 5-Phosphoribosylamine + Diphosphate + L-Glutamate <=> L-Glutamine + 5-Phospho-alpha-D-ribose 1-diphosphate + H2O (R01072, EC 2.4.2.14). Catalysed by amidophosphoribosyltransferase: PGUG_03140.
- L-Leucine <=> 4-Methyl-2-oxopentanoate. L-Leucine + 2-Oxoglutarate <=> 4-Methyl-2-oxopentanoate + L-Glutamate (R01090, EC 2.6.1.42). Catalysed by branched-chain amino acid aminotransferase: PGUG_02458.
- Butanoyl-CoA <=> Crotonoyl-CoA. Butanoyl-CoA + FAD <=> FADH2 + Crotonoyl-CoA (R01175, EC 1.3.3.6, 1.3.8.7). Catalysed by acyl-CoA oxidase: PGUG_00645, PGUG_00646, PGUG_01193; acyl-CoA dehydrogenase: PGUG_00776.
- beta-D-Glucose <=> beta-D-Glucose 6-phosphate. ATP + beta-D-Glucose <=> ADP + beta-D-Glucose 6-phosphate (R01600, EC 2.7.1.1). Catalysed by hexokinase: PGUG_00480, PGUG_00965, PGUG_02601.
- Apo-[acyl-carrier protein] <=> Acyl-carrier protein. CoA + Apo-[acyl-carrier protein] <=> Adenosine 3',5'-bisphosphate + Acyl-carrier protein (R01625, EC 2.7.8.7). Catalysed by holo-[acyl-carrier protein] synthase: PGUG_04040.
- alpha-D-Glucose <=> alpha-D-Glucose 6-phosphate. ATP + alpha-D-Glucose <=> ADP + alpha-D-Glucose 6-phosphate (R01786, EC 2.7.1.1). Catalysed by hexokinase: PGUG_00480, PGUG_00965, PGUG_02601.
- Homoisocitrate <=> 2-Oxoadipate. Homoisocitrate + NAD+ <=> 2-Oxoadipate + CO2 + NADH + H+ (R01934, EC 1.1.1.87). Catalysed by homoisocitrate dehydrogenase: PGUG_03875, PGUG_03876.
- 2-Hexaprenyl-3-methyl-5-hydroxy-6-methoxy-1,4-benzoquinone <=> Ubiquinone-6. 2-Hexaprenyl-3-methyl-5-hydroxy-6-methoxy-1,4-benzoquinone + S-Adenosyl-L-methionine <=> Ubiquinone-6 + S-Adenosyl-L-homocysteine (R02175, EC 2.1.1.64). Catalysed by polyprenyldihydroxybenzoate methyltransferase / 3-demethylubiquinol 3-O-methyltransferase: PGUG_00884.
- N-Acetylornithine <=> N-Acetyl-L-glutamate 5-semialdehyde. N-Acetylornithine + 2-Oxoglutarate <=> N-Acetyl-L-glutamate 5-semialdehyde + L-Glutamate (R02283, EC 2.6.1.11). Catalysed by acetylornithine aminotransferase: PGUG_03768.
- Prunasin <=> Mandelonitrile. Prunasin + H2O <=> Mandelonitrile + D-Glucose (R02558, EC 3.2.1.21). Catalysed by beta-glucosidase: PGUG_00115, PGUG_00117, PGUG_02293, PGUG_02874, PGUG_03916.
- (R,R)-Butane-2,3-diol <=> (R)-Acetoin. (R,R)-Butane-2,3-diol + NAD+ <=> (R)-Acetoin + NADH + H+ (R02946, EC 1.1.1.4). Catalysed by (R,R)-butanediol dehydrogenase / meso-butanediol dehydrogenase / diacetyl reductase: PGUG_04220, PGUG_04554.
- Prunasin <=> Amygdalin. Prunasin + D-Glucose <=> Amygdalin + H2O (R02985, EC 3.2.1.21). Catalysed by beta-glucosidase: PGUG_00115, PGUG_00117, PGUG_02293, PGUG_02874, PGUG_03916.
- (S)-2-Methylbutanoyl-CoA <=> 2-Methylbut-2-enoyl-CoA. (S)-2-Methylbutanoyl-CoA + Acceptor <=> 2-Methylbut-2-enoyl-CoA + Reduced acceptor (R03172, EC 1.3.8.7). Catalysed by acyl-CoA dehydrogenase: PGUG_00776.
- 5-Phosphoribosylamine <=> 5'-Phosphoribosylglycinamide. ATP + 5-Phosphoribosylamine + Glycine <=> ADP + Orthophosphate + 5'-Phosphoribosylglycinamide (R04144, EC 6.3.4.13). Catalysed by phosphoribosylamine--glycine ligase / phosphoribosylformylglycinamidine cyclo-ligase: PGUG_03123.
- 5'-Phosphoribosylglycinamide <=> 5'-Phosphoribosyl-N-formylglycinamide. 10-Formyltetrahydrofolate + 5'-Phosphoribosylglycinamide <=> Tetrahydrofolate + 5'-Phosphoribosyl-N-formylglycinamide (R04325, EC 2.1.2.2). Catalysed by phosphoribosylglycinamide formyltransferase: PGUG_02911.
- 5'-Phosphoribosyl-N-formylglycinamide <=> 2-(Formamido)-N1-(5'-phosphoribosyl)acetamidine. ATP + 5'-Phosphoribosyl-N-formylglycinamide + L-Glutamine + H2O <=> ADP + Orthophosphate + 2-(Formamido)-N1-(5'-phosphoribosyl)acetamidine + L-Glutamate (R04463, EC 6.3.5.3). Catalysed by phosphoribosylformylglycinamidine synthase: PGUG_01875.
- 2-(Formamido)-N1-(5'-phosphoribosyl)acetamidine <=> Aminoimidazole ribotide. ATP + 2-(Formamido)-N1-(5'-phosphoribosyl)acetamidine <=> ADP + Orthophosphate + Aminoimidazole ribotide (R04208, EC 6.3.3.1). Catalysed by phosphoribosylamine--glycine ligase / phosphoribosylformylglycinamidine cyclo-ligase: PGUG_03123.
- 1-(5-Phospho-D-ribosyl)-5-amino-4-imidazolecarboxylate <=> Aminoimidazole ribotide. 1-(5-Phospho-D-ribosyl)-5-amino-4-imidazolecarboxylate <=> Aminoimidazole ribotide + CO2 (R04209, EC 4.1.1.21). Catalysed by phosphoribosylaminoimidazole carboxylase: PGUG_04377.
- 1-(5-Phospho-D-ribosyl)-5-amino-4-imidazolecarboxylate <=> 1-(5'-Phosphoribosyl)-5-amino-4-(N-succinocarboxamide)-imidazole. ATP + 1-(5-Phospho-D-ribosyl)-5-amino-4-imidazolecarboxylate + L-Aspartate <=> ADP + Orthophosphate + 1-(5'-Phosphoribosyl)-5-amino-4-(N-succinocarboxamide)-imidazole (R04591, EC 6.3.2.6). Catalysed by phosphoribosylaminoimidazole-succinocarboxamide synthase: PGUG_02305.
- 1-(5'-Phosphoribosyl)-5-amino-4-(N-succinocarboxamide)-imidazole <=> 1-(5'-Phosphoribosyl)-5-amino-4-imidazolecarboxamide. 1-(5'-Phosphoribosyl)-5-amino-4-(N-succinocarboxamide)-imidazole <=> Fumarate + 1-(5'-Phosphoribosyl)-5-amino-4-imidazolecarboxamide (R04559, EC 4.3.2.2). Catalysed by adenylosuccinate lyase: PGUG_00939.
- 1-(5'-Phosphoribosyl)-5-amino-4-imidazolecarboxamide <=> 1-(5'-Phosphoribosyl)-5-formamido-4-imidazolecarboxamide. 10-Formyltetrahydrofolate + 1-(5'-Phosphoribosyl)-5-amino-4-imidazolecarboxamide <=> Tetrahydrofolate + 1-(5'-Phosphoribosyl)-5-formamido-4-imidazolecarboxamide (R04560, EC 2.1.2.3). Catalysed by phosphoribosylaminoimidazolecarboxamide formyltransferase / IMP cyclohydrolase: PGUG_03817.
- Homoisocitrate <=> (Z)-But-1-ene-1,2,4-tricarboxylate. Homoisocitrate <=> (Z)-But-1-ene-1,2,4-tricarboxylate + H2O (R04371, EC 4.2.1.36). Catalysed by homoaconitate hydratase: PGUG_01420.
- meso-2,3-Butanediol <=> (S)-Acetoin. meso-2,3-Butanediol + NAD+ <=> (S)-Acetoin + NADH + H+ (R10504, EC 1.1.1.-). Catalysed by (R,R)-butanediol dehydrogenase / meso-butanediol dehydrogenase / diacetyl reductase: PGUG_04220, PGUG_04554.
- Very-long-chain (3R)-3-hydroxyacyl-CoA <=> Very-long-chain 3-oxoacyl-CoA. Very-long-chain (3R)-3-hydroxyacyl-CoA + NADP+ <=> Very-long-chain 3-oxoacyl-CoA + NADPH + H+ (R10826, EC 1.1.1.330). Catalysed by 17beta-estradiol 17-dehydrogenase / very-long-chain 3-oxoacyl-CoA reductase: PGUG_04787.
- Very-long-chain (3R)-3-hydroxyacyl-CoA <=> Very-long-chain trans-2,3-dehydroacyl-CoA. Very-long-chain (3R)-3-hydroxyacyl-CoA <=> Very-long-chain trans-2,3-dehydroacyl-CoA + H2O (R10827, EC 4.2.1.134). Catalysed by very-long-chain (3R)-3-hydroxyacyl-CoA dehydratase: PGUG_03908, PGUG_03909.
- Very-long-chain trans-2,3-dehydroacyl-CoA <=> Very-long-chain acyl-CoA. Very-long-chain acyl-CoA + NADP+ <=> Very-long-chain trans-2,3-dehydroacyl-CoA + NADPH + H+ (R10828, EC 1.3.1.93). Catalysed by very-long-chain enoyl-CoA reductase: PGUG_00050.
- UDP-glucose <=> D-Glucose 1-phosphate. UTP + D-Glucose 1-phosphate <=> Diphosphate + UDP-glucose (R00289, EC 2.7.7.9). Catalysed by UTP--glucose-1-phosphate uridylyltransferase: PGUG_04266.
- UDP-glucose <=> Amylose. UDP-glucose + Amylose <=> UDP + Amylose (R00292, EC 2.4.1.11). Catalysed by glycogen synthase: PGUG_00799; glycogenin: PGUG_00554, PGUG_04227.
- D-Fructose <=> D-Fructose 6-phosphate. ATP + D-Fructose <=> ADP + D-Fructose 6-phosphate (R00760, EC 2.7.1.1). Catalysed by hexokinase: PGUG_00480, PGUG_00965, PGUG_02601.
- Sucrose <=> D-Fructose. Sucrose + H2O <=> D-Fructose + D-Glucose (R00801, EC 3.2.1.20, 3.2.1.26). Catalysed by alpha-glucosidase: PGUG_01643; beta-fructofuranosidase: PGUG_02777.
- UDP-glucose <=> alpha,alpha'-Trehalose 6-phosphate. UDP-glucose + alpha-D-Glucose 6-phosphate <=> UDP + alpha,alpha'-Trehalose 6-phosphate (R02737, EC 2.4.1.15). Catalysed by trehalose 6-phosphate synthase: PGUG_01615; trehalose 6-phosphate synthase/phosphatase: PGUG_04321.
- alpha,alpha'-Trehalose 6-phosphate <=> alpha,alpha-Trehalose. alpha,alpha'-Trehalose 6-phosphate + H2O <=> alpha,alpha-Trehalose + Orthophosphate (R02778, EC 3.1.3.12). Catalysed by trehalose 6-phosphate synthase/phosphatase: PGUG_04321.
- Enzyme N6-(dihydrolipoyl)lysine + NAD+ <=> Enzyme N6-(lipoyl)lysine + NADH + H+ (R07618, EC 1.8.1.4). Catalysed by dihydrolipoyl dehydrogenase: PGUG_01180.

## Other genes on the map
- PGUG_00638: hypothetical protein [K01568; EC 4.1.1.1]
- PGUG_03175: similar to pyruvate decarboxylase [K01568; EC 4.1.1.1]
- PGUG_05167: hypothetical protein [K19200]
- PGUG_00515: hypothetical protein [K20247; EC 4.4.1.36]
- PGUG_00675: hypothetical protein [K20247; EC 4.4.1.36]
- PGUG_01403: hypothetical protein [K22337]

## Modules complete in this genome
- Valine/isoleucine biosynthesis, pyruvate => valine / 2-oxobutanoate => isoleucine (M00019)
- Shikimate pathway, phosphoenolpyruvate + erythrose-4P => chorismate (M00022)
- C10-C20 isoprenoid biosynthesis, non-plant eukaryotes (M00367)
- Histidine biosynthesis, PRPP => histidine (M00026)
- Glyoxylate cycle (M00012)
- Threonine biosynthesis, aspartate => homoserine => threonine (M00018)
- C5 isoprenoid biosynthesis, mevalonate pathway (M00095)
- Leucine biosynthesis, 2-oxoisovalerate => 2-oxoisocaproate (M00432)
- Heme biosynthesis, animals and fungi, glycine => heme (M00868)
